filtered-Reactions.tbl (DriesClose/Validation-PaRMMoSaHN): L-lyxose degradation
Organism: an organism or community that the file does not name
3 reactions and 3 genes.

- ATP + L-Lyxulose -> H+ + ADP + L-Xylulose 5-phosphate in the cytosol. ATP:L-xylulose 5-phosphotransferase (EC 2.7.1.53), encoded by MAHDIM_08205 or MAHDIM_12415.
- L-ribulose-5-phosphate <-> D-Xylulose5-phosphate in the cytosol. L-ribulose-5-phosphate 4-epimerase (EC 5.1.3.4), encoded by MAHDIM_08160.
- ATP + 3-Dehydro-L-gulonate -> H+ + ADP + 3-keto-L-gulonate-6-phosphate in the cytosol. ATP:3-dehydro-L-gulonate 6-phosphotransferase (EC 2.7.1.53), encoded by MAHDIM_08205 or MAHDIM_12415.